Chlorocyclohexane and chlorobenzene degradation - Achromobacter sp. JD417
KEGG pathway achj00361
Organism: Achromobacter sp. JD417 (Prokaryotes > Bacteria > Betaproteobacteria > Achromobacter)
Derived from the reference map by orthology, which does not show that the pathway is active here.
Only part of this genome's gene assignments is listed here.
Class: Metabolism > Xenobiotics biodegradation and metabolism

[Reactions]
- 2,5-Dichloro-carboxymethylenebut-2-en-4-olide => 2,5-Dichloro-4-oxohex-2-enedioate. 2,5-Dichloro-carboxymethylenebut-2-en-4-olide + H2O <=> 2,5-Dichloro-4-oxohex-2-enedioate (R06835, EC 3.1.1.45). Catalysed by carboxymethylenebutenolidase: LN047_07670, LN047_22160.
- cis-2-Chloro-4-carboxymethylenebut-2-en-1,4-olide => 2-Chloromaleylacetate. cis-2-Chloro-4-carboxymethylenebut-2-en-1,4-olide + H2O <=> 2-Chloromaleylacetate (R05511, EC 3.1.1.45). Catalysed by carboxymethylenebutenolidase: LN047_07670, LN047_22160.
- trans-4-Carboxymethylenebut-2-en-4-olide => 2-Maleylacetate. trans-4-Carboxymethylenebut-2-en-4-olide + H2O <=> 2-Maleylacetate (R06838, EC 3.1.1.45). Catalysed by carboxymethylenebutenolidase: LN047_07670, LN047_22160.
- 4-Chlorocatechol => 3-Chloro-cis,cis-muconate. 4-Chlorocatechol + Oxygen <=> 3-Chloro-cis,cis-muconate (R04258, EC 1.13.11.1). Catalysed by catechol 1,2-dioxygenase: catA (LN047_23260).
- cis-4-Carboxymethylenebut-2-en-4-olide => 2-Maleylacetate. cis-4-Carboxymethylenebut-2-en-4-olide + H2O <=> 2-Maleylacetate (R03893, EC 3.1.1.45). Catalysed by carboxymethylenebutenolidase: LN047_07670, LN047_22160.
- 3-Chloro-cis,cis-muconate => Protoanemonin. 3-Chloro-cis,cis-muconate <=> Protoanemonin + Hydrochloric acid + CO2 (R05390, EC 5.5.1.1). Catalysed by muconate cycloisomerase: LN047_23265.
- Protoanemonin => cis-Acetylacrylate. Protoanemonin + H2O <=> cis-Acetylacrylate (R05510, EC 3.1.1.45). Catalysed by carboxymethylenebutenolidase: LN047_07670, LN047_22160.
- Tetrachlorocatechol => Tetrachloro-cis,cis-muconate. Tetrachlorocatechol + Oxygen <=> Tetrachloro-cis,cis-muconate (R09134, EC 1.13.11.1). Catalysed by catechol 1,2-dioxygenase: catA.
- 2,3,5-Trichlorodienelactone => 2,3,5-Trichloromaleylacetate. 2,3,5-Trichlorodienelactone + H2O <=> 2,3,5-Trichloromaleylacetate (R09136, EC 3.1.1.45). Catalysed by carboxymethylenebutenolidase: LN047_07670, LN047_22160.
